LF_bin_17_pep (JianfengLiu1/Biohydrogen_GEMs_iMeta): Folate Metabolism
Organism: an organism or community that the file does not name
9 reactions and 7 genes.
The model file names no subsystems; reactions are grouped by the subsystem or pathway that their identifiers have in BiGG, VMH, KEGG or MetaCyc, so a group may be only a fragment of its pathway.

1. Alkaline phosphatase  Dihydroneopterin, EC 3.1.3.1
   2-Amino-4-hydroxy-6-(erythro-1,2,3-trihydroxypropyl)dihydropteridine triphosphate + 3 H2O => Dihydroneopterin + 2 H+ + 3 Phosphate  (cytosol)

2. Formate-tetrahydrofolate ligase, EC 6.3.4.3
   ATP + Formate + 5,6,7,8-Tetrahydrofolate => 10-Formyltetrahydrofolate + ADP + Phosphate  (cytosol)
   Genes: LF_bin_17_GM001156

3. Methenyltetrahydrofolate cyclohydrolase, EC 1.5.1.15, 3.5.4.9
   H2O + 5,10-Methenyltetrahydrofolate <=> 10-Formyltetrahydrofolate + H+  (cytosol)
   Genes: LF_bin_17_GM001156 or LF_bin_17_GM001538 or LF_bin_17_GM001539

4. 2-amino-4-hydroxy-6-hydroxymethyldihydropteridine diphosphokinase
   2 Amino 4 hydroxy 6 hydroxymethyl 7 8 dihydropteridine + ATP => 2 Amino 4 hydroxy 6 hydroxymethyl 7 8 dihydropteridine diphosphate + AMP + H+  (cytosol)
   Genes: LF_bin_17_GM001159

5. Dihydropteroate synthase, EC 2.5.1.15
   2 Amino 4 hydroxy 6 hydroxymethyl 7 8 dihydropteridine diphosphate + 4-Aminobenzoate => Dihydropteroate + Diphosphate  (cytosol)
   Genes: LF_bin_17_GM001157

6. Methylenetetrahydrofolate dehydrogenase (NADP), EC 1.5.1.5
   5,10-Methylenetetrahydrofolate + NADP+ <=> 5,10-Methenyltetrahydrofolate + NADPH  (cytosol)
   Genes: LF_bin_17_GM001156 or LF_bin_17_GM001539

7. Tetrahydrofolate aminomethyltransferase, EC 2.1.2.10
   H2O + 5,10-Methenyltetrahydrofolate => 5-Formyltetrahydrofolate + H+  (cytosol)
   Genes: LF_bin_17_GM001330

8. 5 formethyltetrahydrofolate cyclo ligase, EC 6.3.3.2
   5-Formyltetrahydrofolate + ATP => ADP + 5,10-Methenyltetrahydrofolate + Phosphate  (cytosol)
   Genes: LF_bin_17_GM001504

9. Methylenetetrahydrofolate dehydrogenase  NAD, EC 1.5.1.15
   5,10-Methylenetetrahydrofolate + NAD+ => 5,10-Methenyltetrahydrofolate + NADH  (cytosol)
   Genes: LF_bin_17_GM001539

Genes: LF_bin_17_GM001157, LF_bin_17_GM001504, LF_bin_17_GM001156, LF_bin_17_GM001159, LF_bin_17_GM001538, LF_bin_17_GM001539, LF_bin_17_GM001330